S_typhimurium_LT2 (behzadk/ParaGEM): Methylglyoxal Metabolism
Organism: an organism or community that the file does not name
6 reactions and 13 genes.
The model file names no subsystems; reactions are grouped by the subsystem or pathway that their identifiers have in BiGG, VMH, KEGG or MetaCyc, so a group may be only a fragment of its pathway.

- Dihydroxyacetone phosphate => Methylglyoxal + Phosphate in the cytosol. Methylglyoxal synthase (EC 4.2.3.3), encoded by AAL20009_1 or AAL21043_1 (can also be spontaneous).
- H+ + Methylglyoxal + NADPH => Acetol + NADP+ in the cytosol. Aldose reductase (methylglyoxal) (EC 1.1.1.-), encoded by AAL19212_1 or AAL19375_1 or AAL20213_1 or AAL20361_1 or AAL21306_1 or AAL22039_1.
- H+ + Methylglyoxal + NADH => D-Lactaldehyde + NAD+ in the cytosol. D-Lactaldehyde:NAD+ 1-oxidoreductase (EC 1.1.1.79), encoded by AAL22948_1.
- H+ + D-Lactaldehyde + NADH <=> (R)-Propane-1,2-diol + NAD+ in the cytosol. Lacaldehyde reductase (R-propane-1,2-diol forming) (EC 1.1.1.77), encoded by AAL21852_1.
- Reduced glutathione + Methylglyoxal => (R)-S-Lactoylglutathione in the cytosol. Lactoylglutathione lyase (EC 4.4.1.5), encoded by AAL20357_1.
- H2O + (R)-S-Lactoylglutathione => Reduced glutathione + H+ + D-Lactate in the cytosol. Hydroxyacylglutathione hydrolase (EC 3.1.2.6), encoded by AAL19218_1 or AAL19931_1.